Fischerella-sp-NIES-3754 (paromita98/RECONSTRUCTION-OF-GENOME-SCALE-METABOLIC-MODEL): fatty acid beta-oxidation V (unsaturated, odd number, di-isomerase-dependent)
Organism: an organism or community that the file does not name
5 reactions and 1 gene.

reaction | equation | compartment | EC | gene rule | PMID
3-cis-Dodecenoyl-CoA delta3-cis-delta2-trans-isomerase | (3Z)-Dodecenoyl-CoA <-> H+ + (2E)-Dodecenoyl-CoA | cytosol | 5.3.3.8 | NZ_AP017305_1_1970422_1968056 | -
cis,cis-3,6-Dodecadienoyl-CoA delta3-cis-delta2-trans-isomerase | cis,cis-3,6-Dodecadienoyl-CoA <-> trans,cis-Lauro-2,6-dienoyl-CoA | cytosol | 5.3.3.8 | NZ_AP017305_1_1970422_1968056 | -
hexadecenoyl-coa cis-trans isomerization | Hexadecenoyl-CoA -> H+ + (2E)-Hexadecenoyl-CoA | cytosol | 5.3.3.8 | NZ_AP017305_1_1970422_1968056 | -
Octadecenoyl-coa cis-trans isomerization | Octadecenoyl-CoA -> (2E)-Octadecenoyl-CoA | cytosol | 5.3.3.8 | NZ_AP017305_1_1970422_1968056 | -
tetradecenoyl-coa cis-trans isomerization | Tetradecenoyl-CoA -> H+ + (2E)-Tetradecenoyl-CoA | cytosol | 5.3.3.8 | NZ_AP017305_1_1970422_1968056 | -